Methane metabolism - Rickettsia typhi TH1527
KEGG pathway rtt00680
Organism: Rickettsia typhi TH1527 (Prokaryotes > Bacteria > Alphaproteobacteria > Rickettsia)
Derived from the reference map by orthology, which does not show that the pathway is active here.
Class: Metabolism > Energy metabolism

## Reactions
Glycine => L-Serine. 5,10-Methylenetetrahydrofolate + Glycine + H2O <=> Tetrahydrofolate + L-Serine (R00945, EC 2.1.2.1). Catalysed by glycine hydroxymethyltransferase: glyA (RTTH1527_03500).
Oxaloacetate => (S)-Malate. (S)-Malate + NAD+ <=> Oxaloacetate + NADH + H+ (R00342, EC 1.1.1.37). Catalysed by malate dehydrogenase: RTTH1527_01785.
Acetate <=> Acetyl phosphate. ATP + Acetate <=> ADP + Acetyl phosphate (R00315, EC 2.7.2.1). Catalysed by acetate kinase: RTTH1527_00120.
Acetyl phosphate <=> Acetyl-CoA. Acetyl-CoA + Orthophosphate <=> CoA + Acetyl phosphate (R00230, EC 2.3.1.8). Catalysed by phosphate acetyltransferase: RTTH1527_00125.
(2R)-3-Sulfolactate => 3-Sulfopyruvate. (2R)-3-Sulfolactate + NAD+ <=> 3-Sulfopyruvate + NADH + H+ (R07136, EC 1.1.1.37). Catalysed by malate dehydrogenase: RTTH1527_01785.
L-Serine => 5,10-Methylenetetrahydromethanopterin. L-Serine + 5,6,7,8-Tetrahydromethanopterin <=> 5,10-Methylenetetrahydromethanopterin + Glycine + H2O (R09099, EC 2.1.2.1). Catalysed by glycine hydroxymethyltransferase: glyA.
